L-arginine biosynthesis III (via N-acetyl-L-citrulline) in an organism or community that the file does not name
Subsystem of GCA_013393365.1 (dienerlab/2026_strain_course), a genome-scale metabolic model of an organism or community that the file does not name. It holds 8 reactions and 7 genes.

- H2O + 2 ATP + L-Glutamine + H2CO3 => Phosphate + 2 H+ + 2 ADP + L-Glutamate + Carbamoylphosphate in the cytosol. hydrogen-carbonate:L-glutamine amido-ligase (ADP-forming, carbamate-phosphorylating) (EC 6.3.5.5), encoded by AP022321_1_1237 and AP022321_1_1238.
- L-Glutamate + Acetyl-CoA => H+ + CoA + N-Acetyl-L-glutamate in the cytosol. Acetyl-CoA:L-glutamate N-acetyltransferase (EC 2.3.1.1), encoded by AP022321_1_1549.
- ATP + N-Acetyl-L-glutamate <=> ADP + n-acetylglutamyl-phosphate in the cytosol. ATP:N-acetyl-L-glutamate 5-phosphotransferase (EC 2.7.2.8), encoded by AP022321_1_501.
- Phosphate + NADP + 2-Acetamido-5-oxopentanoate <=> H+ + NADPH + n-acetylglutamyl-phosphate in the cytosol. N-acetyl-L-glutamate-5-semialdehyde:NADP+ 5-oxidoreductase (phosphrylating) (EC 1.2.1.38), encoded by AP022321_1_500.
- 2-Oxoglutarate + N-Acetylornithine <=> L-Glutamate + 2-Acetamido-5-oxopentanoate in the cytosol. N2-Acetyl-L-ornithine:2-oxoglutarate aminotransferase (EC 2.6.1.11), encoded by AP022321_1_502.
- ATP + L-Aspartate + Citrulline => PPi + 2 H+ + AMP + L-Argininosuccinate in the cytosol. L-Citrulline:L-aspartate ligase (AMP-forming) (EC 6.3.4.5), encoded by AP022321_1_1550.
- L-Argininosuccinate <=> Fumarate + L-Arginine in the cytosol. 2-(Nomega-L-arginino)succinate arginine-lyase (fumarate-forming) (EC 4.3.2.1), encoded by AP022321_1_1549.
- NH3 + 2 ATP + H2CO3 => Phosphate + 2 H+ + 2 ADP + Carbamoylphosphate in the cytosol. rxn07456 (EC 6.3.5.5), encoded by AP022321_1_1237 and AP022321_1_1238.